EMBL GEMs Lactobacillus acidipiscis ACA DC 1533: TCA cycle
Organism: Lactobacillus acidipiscis ACA DC 1533
3 reactions and 2 genes.
The model file names no subsystems; reactions are grouped by the subsystem or pathway that their identifiers have in BiGG, VMH, KEGG or MetaCyc, so a group may be only a fragment of its pathway.

- ATP + Bicarbonate + Pyruvate → ADP + H+ + Oxaloacetate + Phosphate in the cytosol. Pyruvate carboxylase (EC 6.4.1.1), encoded by BQ5903_RS06795 [WP_056988029_1].
- NAD+ + Dihydrolipoamide → H+ + NADH + Lipoamide in the cytosol. Pyruvate dehydrogenase (dihydrolipoamide dehydrogenase) reversible (EC 1.8.1.4), encoded by lpdA [WP_010495698_1].
- 2-Oxoglutarate + H+ + Lipoamide ⇌ CO2 + S Succinyldihydrolipoamide in the cytosol. Oxoglutarate dehydrogenase (lipoamide) (EC 1.2.4.2), no gene assigned.